AGORA2 Staphylococcus aureus CA 347: Squalene and cholesterol synthesis
Organism: Staphylococcus aureus CA 347
5 reactions and 5 genes.

reaction | equation | compartment | EC | gene rule | PMID
HMGCOAS: Hydroxymethylglutaryl CoA synthase | Coenzyme A + proton + Hydroxymethylglutaryl-CoA <-> Acetoacetyl-CoA + Acetyl-CoA + Water | cytosol | 2.3.3.10 | CA347_RS13605 | -
MEVK1c: Mevalonate Kinase (ATP) Cytosol | ATP + (R)-mevalonate -> (R)-5-phosphonatomevalonate(3-) + ADP + proton | cytosol | - | CA347_RS03060 | -
PMEVKc: Phosphomevalonate Kinase, Cytosol | (R)-5-phosphonatomevalonate(3-) + ATP -> (R)-5-Diphosphomevalonate + ADP | cytosol | - | CA347_RS03070 | -
DPMVDc: Diphosphomevalonate Decarboxylase, Cytosol | (R)-5-Diphosphomevalonate + ATP -> ADP + Carbon dioxide + Isopentenyl diphosphate + hydrogenphosphate | cytosol | - | CA347_RS03065 | -
IPDDI: Isopentenyl-Diphosphate D-Isomerase | Isopentenyl diphosphate <-> Dimethylallyl diphosphate | cytosol | 5.3.3.2 | CA347_RS12545 | -